Path2Models BMID000000141229: Purine metabolism
Organism: Xylella fastidiosa (strain M12)
77 reactions and 88 genes.
The model assigns no subsystems; reactions are grouped by the KEGG pathway of their KEGG reaction, so a group may be only a fragment of its pathway. Arrows are two-way because the pipeline did not curate directions.

- pyruvate + ATP ⇌ H(+) + ADP + phosphoenolpyruvate in the intracellular. ATP:pyruvate 2-O-phosphotransferase (EC 2.7.1.40), encoded by Xfasm12_2025 or Xfasm12_1781 or Xfasm12_0593 or MetaCyc_GH0D_2066_MONOMER.
- H(+) + pyruvate + GTP ⇌ H(+) + GDP(2-) + phosphoenolpyruvate in the intracellular. GTP:pyruvate 2-O-phosphotransferase (EC 2.7.1.40), encoded by Xfasm12_2025 or Xfasm12_1781.
- thioredoxin + GDP(2-) ⇌ thioredoxin disulfide + H2O + dGDP in the intracellular. 2'-Deoxyguanosine 5'-diphosphate:oxidized-thioredoxin 2'-oxidoreductase (EC 1.17.4.1), encoded by Xfasm12_0537 or Xfasm12_0538.
- dGDP + ADP ⇌ ATP + dGMP(2-) in the intracellular. ATP:dGMP phosphotransferase (EC 2.7.4.12, 2.7.4.8), encoded by Xfasm12_0843.
- H2O + dGMP(2-) ⇌ 2'-deoxyguanosine + phosphate in the intracellular. 2'-Deoxyguanosine 5'-monophosphate phosphohydrolase (EC 3.1.3.2, 3.1.3.31, 3.1.3.5, 3.1.3.6, 3.6.1.11), encoded by Xfasm12_0936 or Xfasm12_1992.
- H(+) + dGMP(2-) + ADP ⇌ ATP + 2'-deoxyguanosine in the intracellular. ATP:deoxyguanosine 5'-phosphotransferase (EC 2.7.1.113, 2.7.1.74), encoded by Xfasm12_0936 or Xfasm12_1992.
- H2O + dGTP(3-) ⇌ H(+) + diphosphate(3-) + dGMP(2-) in the intracellular. 2'-Deoxyguanosine 5'-triphosphate diphosphohydrolase (EC 3.5.4.25, 3.6.1.-, 3.6.1.19, 3.6.1.23, 3.6.1.55, 3.6.1.56), encoded by Xfasm12_0846.
- H2O + L-glutamine zwitterion + 5-phosphoribosyl diphosphate ⇌ diphosphate(3-) + 5-phosphonato-D-ribosylaminium(1-) + L-glutamate in the intracellular. 5-phosphoribosylamine:diphosphate phospho-alpha-D-ribosyltransferase (glutamate-amidating) (EC 2.4.2.14), encoded by Xfasm12_1023 or MetaCyc_GH0D_1051_MONOMER.
- H2O + 5'-xanthylate(2-) + ATP + L-glutamine zwitterion ⇌ 2 H(+) + diphosphate(3-) + GMP(3-) + AMP + L-glutamate in the intracellular. Xanthosine-5'-phosphate:L-glutamine amido-ligase (AMP-forming) (EC 6.3.4.1, 6.3.5.2), encoded by Xfasm12_1588 or Xfasm12_1742 or MetaCyc_GH0D_1623_MONOMER or MetaCyc_GH0D_1778_MONOMER.
- H2O + ATP + L-glutamine zwitterion + N(2)-formyl-N(1)-(5-phospho-D-ribosyl)glycinamide(2-) ⇌ H(+) + 2-(Formamido)-N1-(5-prime-phosphoribosyl)acetamidine + ADP + L-glutamate + phosphate in the intracellular. 5'-Phosphoribosylformylglycinamide:L-glutamine amido-ligase (ADP-forming) (EC 6.3.5.3), encoded by Xfasm12_0770 or MetaCyc_GH0D_798_MONOMER.
- H(+) + ATP + 2-(Formamido)-N1-(5-prime-phosphoribosyl)acetamidine ⇌ H(+) + 5-amino-1-(5-phosphonato-D-ribosyl)imidazol-3-ium + ADP + phosphate in the intracellular. 2-(Formamido)-N1-(5-phosphoribosyl)acetamidine cyclo-ligase (ADP-forming) (EC 6.3.3.1), encoded by Xfasm12_1720 or MetaCyc_GH0D_1756_MONOMER.
- 2 H(+) + 5-carboxylatoamino-1-(5-O-phosphonato-D-ribosyl)imidazole(3-) + ADP + phosphate ⇌ ATP + 5-amino-1-(5-phosphonato-D-ribosyl)imidazol-3-ium + bicarbonate in the intracellular. 5-amino-1-(5-phospho-D-ribosyl)imidazole:carbon-dioxide ligase (ADP-forming) (EC 6.3.4.18), encoded by Xfasm12_2226 or MetaCyc_GH0D_2273_MONOMER.
- 2 H(+) + 5-amino-1-(5-phosphonato-D-ribosyl)imidazole-4-carboxylate ⇌ CO(2) + 5-amino-1-(5-phosphonato-D-ribosyl)imidazol-3-ium in the intracellular. 1-(5-phospho-D-ribosyl)-5-amino-4-imidazolecarboxylate carboxy-lyase (EC 4.1.1.21), encoded by MetaCyc_GH0D_2273_MONOMER or MetaCyc_GH0D_2274_MONOMER.
- 2 H(+) + diphosphate(3-) + GMP(3-) + AMP ⇌ NH4(+) + 5'-xanthylate(2-) + ATP in the intracellular. Xanthosine-5'-phosphate:ammonia ligase (AMP-forming) (EC 6.3.4.1, 6.3.5.2), encoded by Xfasm12_1588 or Xfasm12_1742 or MetaCyc_GH0D_1623_MONOMER.
- H(+) + NADH(2-) + 5'-xanthylate(2-) ⇌ IMP(2-) + H2O + NAD(+) in the intracellular. IMP:NAD+ oxidoreductase (EC 1.1.1.205), encoded by Xfasm12_1589 or MetaCyc_GH0D_1624_MONOMER.
- H(+) + IMP(2-) + L-aspartate(1-) + GTP ⇌ 2 H(+) + GDP(2-) + N(6)-(1,2-dicarboxylatoethyl)-AMP(4-) + phosphate in the intracellular. IMP:L-aspartate ligase (GDP-forming) (EC 6.3.4.4), encoded by Xfasm12_1784 or MetaCyc_GH0D_1821_MONOMER.
- AMP + fumarate(2-) ⇌ N(6)-(1,2-dicarboxylatoethyl)-AMP(4-) in the intracellular. N6-(1,2-dicarboxyethyl)AMP AMP-lyase (fumarate-forming) (EC 4.3.2.2), encoded by Xfasm12_0892 or MetaCyc_GH0D_920_MONOMER.
- H(+) + GMP(3-) + ATP ⇌ GDP(2-) + ADP in the intracellular. ATP:GMP phosphotransferase (EC 2.7.4.8), encoded by Xfasm12_0843 or MetaCyc_GH0D_871_MONOMER.
- H(+) + guanosine 3',5'-bis(diphosphate) + H2O ⇌ diphosphate(3-) + GDP(2-) in the intracellular. guanosine-3',5'-bis(diphosphate) 3'-diphosphohydrolase (EC 3.1.7.2), encoded by Xfasm12_1874 or MetaCyc_GH0D_1913_MONOMER.
- A 3'-phosphopolynucleotide + phosphate ⇌ GDP(2-) + A 3'-phosphopolynucleotide in the intracellular. polyribonucleotide:phosphate guanylyltransferase (EC 2.7.7.8), encoded by Xfasm12_0207.
- A 3'-phosphopolynucleotide + phosphate ⇌ A 3'-phosphopolynucleotide + ADP in the intracellular. polyribonucleotide:phosphate adenylyltransferase (EC 2.7.7.8), encoded by Xfasm12_0207.
- ATP + A 3'-phosphopolynucleotide ⇌ diphosphate(3-) + A 3'-phosphopolynucleotide in the intracellular. ATP:polynucleotide adenylyltransferase (EC 2.7.7.19, 2.7.7.48, 2.7.7.6), encoded by Xfasm12_0518 or Xfasm12_0842 or Xfasm12_2195 or Xfasm12_2196.
- A 3'-phosphopolynucleotide + GTP ⇌ diphosphate(3-) + A 3'-phosphopolynucleotide in the intracellular. GTP:RNA guanylyltransferase (DNA-directed) (EC 2.7.7.48, 2.7.7.6), encoded by Xfasm12_0518 or Xfasm12_0842 or Xfasm12_2195 or Xfasm12_2196.
- ATP ⇌ diphosphate(3-) + 3',5'-cyclic AMP(1-) in the intracellular. ATP diphosphate-lyase (cyclizing; 3',5'-cyclic-AMP-forming) (EC 4.6.1.1), encoded by Xfasm12_1526 or MetaCyc_GH0D_1560_MONOMER.
- diphosphate(3-) + DNA ⇌ dATP + DNA in the intracellular. Deoxyadenosine 5'-triphosphate:DNA deoxynucleotidyltransferase (DNA-directed) (EC 2.7.7.7), encoded by Xfasm12_0002 or Xfasm12_0112 or Xfasm12_0174 or Xfasm12_0448 or Xfasm12_1217 or Xfasm12_1361 or Xfasm12_1378 or Xfasm12_1640.
- ATP + dADP ⇌ dATP + ADP in the intracellular. ATP:dADP phosphotransferase (EC 2.7.4.6), encoded by Xfasm12_1781 or Xfasm12_2025 or MetaCyc_GH0D_1818_MONOMER.
- pyruvate + dATP ⇌ H(+) + dADP + phosphoenolpyruvate in the intracellular. dATP:pyruvate 2-O-phosphotransferase (EC 2.7.1.40), encoded by Xfasm12_2025 or Xfasm12_1781.
- thioredoxin + ADP ⇌ thioredoxin disulfide + H2O + dADP in the intracellular. 2'-Deoxyadenosine 5'-diphosphate:oxidized-thioredoxin 2'-oxidoreductase (EC 1.17.4.1), encoded by Xfasm12_0537 or Xfasm12_0538 or MetaCyc_GH0D_564_MONOMER or MetaCyc_GH0D_565_MONOMER.
- dADP + ADP ⇌ ATP + dAMP in the intracellular. ATP:dAMP phosphotransferase (EC 2.7.4.11, 2.7.4.3), encoded by Xfasm12_0240.
- H2O + dAMP ⇌ 2'-deoxyadenosine + phosphate in the intracellular. 2'-Deoxyadenosine 5'-monophosphate phosphohydrolase (EC 3.1.3.5), encoded by Xfasm12_0936 or Xfasm12_1992.
- H(+) + dAMP + ADP ⇌ ATP + 2'-deoxyadenosine in the intracellular. ATP:deoxyadenosine 5'-phosphotransferase (EC 2.7.1.74, 2.7.1.76), encoded by Xfasm12_0936 or Xfasm12_1992.
- pyruvate + dGTP(3-) ⇌ H(+) + dGDP + phosphoenolpyruvate in the intracellular. dGTP:pyruvate 2-O-phosphotransferase (EC 2.7.1.40), encoded by Xfasm12_2025 or Xfasm12_1781.
- H(+) + ATP + dGDP ⇌ dGTP(3-) + ADP in the intracellular. ATP:dGDP phosphotransferase (EC 2.7.4.6), encoded by Xfasm12_1781 or Xfasm12_2025 or MetaCyc_GH0D_1818_MONOMER.
- diphosphate(3-) + DNA ⇌ dGTP(3-) + DNA in the intracellular. Deoxyguanosine 5'-triphosphate:DNA deoxynucleotidyltransferase (DNA-directed) (EC 2.7.7.7), encoded by Xfasm12_0002 or Xfasm12_0112 or Xfasm12_0174 or Xfasm12_0448 or Xfasm12_1217 or Xfasm12_1361 or Xfasm12_1378 or Xfasm12_1640.
- hypoxanthine + 5-phosphoribosyl diphosphate ⇌ diphosphate(3-) + IMP(2-) in the intracellular. IMP:diphosphate phospho-D-ribosyltransferase (EC 2.4.2.8), encoded by Xfasm12_1524 or MetaCyc_GH0D_1558_MONOMER.
- inosine + phosphate ⇌ IMP(2-) + H2O in the intracellular. Inosine 5'-monophosphate phosphohydrolase (EC 3.1.3.1, 3.1.3.31, 3.1.3.5), encoded by Xfasm12_0936 or Xfasm12_1992 or MetaCyc_GH0D_964_MONOMER.
- H2O + ITP(3-) ⇌ H(+) + diphosphate(3-) + IMP(2-) in the intracellular. Inosine 5'-triphosphate pyrophosphohydrolase (EC 3.6.1.-, 3.6.1.19, 3.6.1.8), encoded by Xfasm12_0158 or Xfasm12_0846.
- IMP(2-) + H2O ⇌ 5-formamido-1-(5-phospho-D-ribosyl)imidazole-4-carboxamide(2-) in the intracellular. IMP 1,2-hydrolase (decyclizing) (EC 2.1.2.3, 3.5.4.10), encoded by Xfasm12_0998 or MetaCyc_GH0D_1026_MONOMER.
- 10-formyltetrahydrofolate(2-) + 5-amino-1-(5-phospho-D-ribosyl)imidazole-4-carboxamide(2-) ⇌ 5-formamido-1-(5-phospho-D-ribosyl)imidazole-4-carboxamide(2-) + (6S)-5,6,7,8-tetrahydrofolate in the intracellular. 10-Formyltetrahydrofolate:5'-phosphoribosyl-5-amino-4-imidazolecarboxamide formyltransferase (EC 2.1.2.3), encoded by Xfasm12_0998 or Xfasm12_1722 or MetaCyc_GH0D_1026_MONOMER.
- ATP + 5-amino-1-(5-phospho-D-ribosyl)imidazole-4-carboxamide(2-) + formate ⇌ 5-formamido-1-(5-phospho-D-ribosyl)imidazole-4-carboxamide(2-) + ADP + phosphate in the intracellular. 5-formaminoimidazole-4-carboxamide-1-beta-D-ribofuranosyl 5'-monophosphate synthetase (EC 6.3.4.-), encoded by Xfasm12_0998.
- H(+) + N(2)-formyl-N(1)-(5-phospho-D-ribosyl)glycinamide(2-) + (6S)-5,6,7,8-tetrahydrofolate ⇌ 10-formyltetrahydrofolate(2-) + N(1)-(5-phospho-D-ribosyl)glycinamide(1-) in the intracellular. 10-Formyltetrahydrofolate:5'-phosphoribosylglycinamide formyltransferase (EC 2.1.2.2), encoded by Xfasm12_1722 or Xfasm12_0998 or MetaCyc_GH0D_1758_MONOMER.
- H(+) + N(1)-(5-phospho-D-ribosyl)glycinamide(1-) + ADP + phosphate ⇌ glycine + ATP + 5-phosphonato-D-ribosylaminium(1-) in the intracellular. 5-Phospho-D-ribosylamine:glycine ligase (ADP-forming) (EC 6.3.4.13), encoded by Xfasm12_0997 or MetaCyc_GH0D_1025_MONOMER.
- hypoxanthine + D-ribose 5-phosphate ⇌ IMP(2-) + H2O in the intracellular. 5'-Inosinate phosphoribohydrolase (EC 3.2.2.12), encoded by Xfasm12_1524.
- 9H-xanthine + 5-phosphoribosyl diphosphate ⇌ diphosphate(3-) + 5'-xanthylate(2-) in the intracellular. XMP:pyrophosphate phosphoribosyltransferase (EC 2.4.2.22, 2.4.2.8), encoded by Xfasm12_1524.
- guanine + 5-phosphoribosyl diphosphate ⇌ diphosphate(3-) + GMP(3-) in the intracellular. GMP:diphosphate 5-phospho-alpha-D-ribosyltransferase (EC 2.4.2.22, 2.4.2.7, 2.4.2.8), encoded by Xfasm12_1524 or MetaCyc_GH0D_1558_MONOMER.
- guanosine + phosphate ⇌ GMP(3-) + H2O in the intracellular. Guanosine 5'-monophosphate phosphohydrolase (EC 3.1.3.1, 3.1.3.2, 3.1.3.25, 3.1.3.31, 3.1.3.5, 3.1.3.6, 3.6.1.11), encoded by Xfasm12_0936 or Xfasm12_1992 or MetaCyc_GH0D_964_MONOMER.
- H2O + GTP ⇌ H(+) + diphosphate(3-) + GMP(3-) in the intracellular. GTP diphosphohydrolase (diphosphate-forming) (EC 3.5.4.25, 3.6.1.19, 3.6.1.55, 3.6.1.8, 3.6.1.9), encoded by Xfasm12_0158 or Xfasm12_0846.
- H(+) + ATP + sulfate ⇌ diphosphate(3-) + adenosine 5'-phosphosulfate in the intracellular. ATP:sulfate adenylyltransferase (EC 2.7.7.4), encoded by Xfasm12_0840 or Xfasm12_0841 or MetaCyc_GH0D_868_MONOMER.
- H(+) + 3'-phosphoadenosine-5'-phosphosulfate + ADP ⇌ adenosine 5'-phosphosulfate + ATP in the intracellular. ATP:adenylylsulfate 3'-phosphotransferase (EC 2.7.1.25), encoded by Xfasm12_0841 or Xfasm12_0159 or MetaCyc_GH0D_869_MONOMER.
- H(+) + diphosphate(3-) + 5'-xanthylate(2-) ⇌ XTP(3-) + H2O in the intracellular. XTP pyrophosphohydrolase (EC 3.6.1.-, 3.6.1.19), encoded by Xfasm12_0846.
- H2O + ATP ⇌ H(+) + diphosphate(3-) + AMP in the intracellular. ATP diphosphohydrolase (diphosphate-forming) (EC 3.6.1.8, 6.5.1.1, 6.5.1.3), encoded by Xfasm12_0158.
- dITP + H2O ⇌ H(+) + diphosphate(3-) + dIMP in the intracellular. 2'-Deoxyinosine-5'-triphosphate pyrophosphohydrolase (EC 3.6.1.-, 3.6.1.19), encoded by Xfasm12_0846.
- diphosphate(3-) + 3',5'-cyclic GMP(1-) ⇌ GTP in the intracellular. GTP diphosphate-lyase (cyclizing; 3',5'-cyclic-GMP-forming) (EC 4.6.1.1, 4.6.1.2), encoded by Xfasm12_1526.
- adenine + 5-phosphoribosyl diphosphate ⇌ diphosphate(3-) + AMP in the intracellular. AMP:diphosphate phospho-D-ribosyltransferase (EC 2.4.2.7, 2.4.2.8), no gene assigned.
- H2O + 5'-xanthylate(2-) ⇌ xanthosine + phosphate in the intracellular. Xanthosine 5'-phosphate phosphohydrolase (EC 3.1.3.5), encoded by Xfasm12_0936 or Xfasm12_1992 or MetaCyc_GH0D_964_MONOMER.
- H(+) + GTP + ADP ⇌ ATP + GDP(2-) in the intracellular. ATP:GDP phosphotransferase (EC 2.7.4.6, 2.7.4.8), encoded by Xfasm12_1781 or Xfasm12_2025 or MetaCyc_GH0D_1818_MONOMER.
- H(+) + H2O + GTP ⇌ H(+) + GDP(2-) + phosphate in the intracellular. GTP phosphohydrolase (EC 3.6.1.15, 3.6.1.3, 3.6.1.5, 3.6.5.-, 3.6.5.1, 3.6.5.2, 3.6.5.3, 3.6.5.4, 3.6.5.5, 3.6.5.6, 3.6.5.n1), encoded by MetaCyc_GH0D_1617_MONOMER.
- H(+) + AMP + 5-phosphoribosyl diphosphate ⇌ ATP + D-ribose 5-phosphate in the intracellular. ATP:D-ribose-5-phosphate diphosphotransferase (EC 2.7.6.1), encoded by Xfasm12_2207 or MetaCyc_GH0D_2253_MONOMER.
- alpha-D-ribose 1-phosphate(2-) ⇌ D-ribose 5-phosphate in the intracellular. D-Ribose 1,5-phosphomutase (EC 5.4.2.2, 5.4.2.7), encoded by Xfasm12_0128 or Xfasm12_0229.
- H2O + ADP-D-ribose ⇌ 2 H(+) + AMP + D-ribose 5-phosphate in the intracellular. ADP-ribose ribophosphohydrolase (EC 3.6.1.-, 3.6.1.13, 3.6.1.21, 3.6.1.53), encoded by Xfasm12_0967 or Xfasm12_0160 or MetaCyc_GH0D_173_MONOMER or MetaCyc_GH0D_995_MONOMER.
- (2S)-2-[5-amino-1-(5-O-phosphonato-beta-D-ribosyl)imidazole-4-carboxamido]succinate ⇌ 5-amino-1-(5-phospho-D-ribosyl)imidazole-4-carboxamide(2-) + fumarate(2-) in the intracellular. 1-(5'-Phosphoribosyl)-5-amino-4-(N-succinocarboxamide)-imidazole AMP-lyase (EC 4.3.2.2), encoded by Xfasm12_0892 or MetaCyc_GH0D_920_MONOMER.
- H(+) + (2S)-2-[5-amino-1-(5-O-phosphonato-beta-D-ribosyl)imidazole-4-carboxamido]succinate + ADP + phosphate ⇌ ATP + L-aspartate(1-) + 5-amino-1-(5-phosphonato-D-ribosyl)imidazole-4-carboxylate in the intracellular. 1-(5-Phosphoribosyl)-5-amino-4-carboxyimidazole:L-aspartate ligase (ADP-forming) (EC 6.3.2.6), encoded by Xfasm12_0175 or MetaCyc_GH0D_188_MONOMER.
- 5-amino-1-(5-phosphonato-D-ribosyl)imidazole-4-carboxylate ⇌ 5-carboxylatoamino-1-(5-O-phosphonato-D-ribosyl)imidazole(3-) in the intracellular. 5-carboxyamino-1-(5-phospho-D-ribosyl)imidazole carboxymutase (EC 5.4.99.18), encoded by Xfasm12_2227 or MetaCyc_GH0D_2274_MONOMER.
- ATP + ADP ⇌ ATP + ADP in the intracellular. ATP:ADP phosphatransferase (EC 2.4.2.12, 2.7.4.6, 3.6.4.10), encoded by Xfasm12_1781 or Xfasm12_2025.
- AMP + ATP ⇌ 2 ADP in the intracellular. ATP:AMP phosphotransferase (EC 2.7.4.3), encoded by Xfasm12_0240 or MetaCyc_GH0D_255_MONOMER.
- H(+) + ATP + IDP ⇌ ITP(3-) + ADP in the intracellular. ATP:IDP phosphotransferase (EC 2.7.4.6), encoded by Xfasm12_1781.
- 2 H(+) + guanosine 3',5'-bis(diphosphate) + phosphate ⇌ H(+) + guanosine 3'-diphosphate 5'-triphosphate + H2O in the intracellular. guanosine 3'-diphosphate 5'-triphosphate 5'-phosphohydrolase (EC 3.6.1.11, 3.6.1.40), encoded by Xfasm12_2160 or MetaCyc_GH0D_2202_MONOMER.
- H(+) + AMP + guanosine 3'-diphosphate 5'-triphosphate ⇌ ATP + GTP in the intracellular. ATP:GTP 3'-diphosphotransferase (EC 2.7.6.5), encoded by Xfasm12_0674 or MetaCyc_GH0D_702_MONOMER or MetaCyc_GH0D_1913_MONOMER.
- 2 H(+) + 2 ADP ⇌ P(1),P(4)-bis(5'-adenosyl) tetraphosphate(4-) + H2O in the intracellular. P1,P4-bis(5'-adenosyl)-tetraphosphate nucleotidebisphosphohydrolase (EC 3.6.1.41), encoded by Xfasm12_1354 or MetaCyc_GH0D_1387_MONOMER.
- H2O + ATP ⇌ H(+) + ADP + phosphate in the intracellular. ATP phosphohydrolase (EC 3.6.3.6), encoded by Xfasm12_0158 or MetaCyc_GH0D_1225_MONOMER.
- dIDP + ATP ⇌ dITP + ADP in the intracellular. ATP:dIDP phosphotransferase (EC 2.7.4.6), encoded by Xfasm12_1781.
- H(+) + AMP + ADP ⇌ adenosine + ATP in the intracellular. ATP:adenosine 5'-phosphotransferase (EC 2.7.1.20, 2.7.1.74), encoded by Xfasm12_0936 or Xfasm12_1992.
- adenosine + phosphate ⇌ AMP + H2O in the intracellular. Adenosine 5'-monophosphate phosphohydrolase (EC 3.1.3.1, 3.1.3.2, 3.1.3.31, 3.1.3.5, 3.1.3.6, 3.6.1.11, 3.6.1.5, 3.6.1.9), encoded by Xfasm12_0936 or Xfasm12_1992 or MetaCyc_GH0D_964_MONOMER.
- adenosine + phosphate ⇌ adenine + alpha-D-ribose 1-phosphate(2-) in the intracellular. Adenosine:phosphate alpha-D-ribosyltransferase (EC 2.4.2.1, 2.4.2.28), no gene assigned.
- guanine + alpha-D-ribose 1-phosphate(2-) ⇌ guanosine + phosphate in the intracellular. guanosine:phosphate alpha-D-ribosyltransferase (EC 2.4.2.1, 2.4.2.15), encoded by MetaCyc_GH0D_1557_MONOMER.
- H2O + Allantoin ⇌ H(+) + allantoate in the intracellular. Allantoin amidohydrolase (EC 3.5.2.5), encoded by MetaCyc_GH0D_322_MONOMER.
- H2O + allantoate ⇌ urea + (-)-ureidoglycolate in the intracellular. Allantoate amidinohydrolase (EC 3.5.3.4), no gene assigned.

Genes: Xfasm12_2025, Xfasm12_1781, Xfasm12_0593, MetaCyc_GH0D_2066_MONOMER, Xfasm12_2207, MetaCyc_GH0D_2253_MONOMER, Xfasm12_0128, Xfasm12_0229, Xfasm12_0537, Xfasm12_0538, Xfasm12_1023, MetaCyc_GH0D_1051_MONOMER, Xfasm12_0997, MetaCyc_GH0D_1025_MONOMER, Xfasm12_1722, Xfasm12_0998, MetaCyc_GH0D_1758_MONOMER, Xfasm12_1720, MetaCyc_GH0D_1756_MONOMER, MetaCyc_GH0D_1026_MONOMER, Xfasm12_0892, MetaCyc_GH0D_920_MONOMER, Xfasm12_0175, MetaCyc_GH0D_188_MONOMER, Xfasm12_0207, Xfasm12_1526, MetaCyc_GH0D_1560_MONOMER, Xfasm12_0518, Xfasm12_0842, Xfasm12_2195, Xfasm12_2196, Xfasm12_0002, Xfasm12_0112, Xfasm12_0174, Xfasm12_0448, Xfasm12_1217, Xfasm12_1361, Xfasm12_1378, Xfasm12_1640, MetaCyc_GH0D_1818_MONOMER, MetaCyc_GH0D_564_MONOMER, MetaCyc_GH0D_565_MONOMER, Xfasm12_0240, MetaCyc_GH0D_255_MONOMER, Xfasm12_1784, MetaCyc_GH0D_1821_MONOMER, Xfasm12_0936, Xfasm12_1992, MetaCyc_GH0D_964_MONOMER, Xfasm12_1589, MetaCyc_GH0D_1624_MONOMER, Xfasm12_1588, Xfasm12_1742, MetaCyc_GH0D_1623_MONOMER, MetaCyc_GH0D_1778_MONOMER, Xfasm12_1524, MetaCyc_GH0D_1558_MONOMER, Xfasm12_0843, MetaCyc_GH0D_871_MONOMER, Xfasm12_1874, MetaCyc_GH0D_1913_MONOMER, Xfasm12_2160, MetaCyc_GH0D_2202_MONOMER, Xfasm12_0674, MetaCyc_GH0D_702_MONOMER, Xfasm12_1354, MetaCyc_GH0D_1387_MONOMER, Xfasm12_0840, Xfasm12_0841, MetaCyc_GH0D_868_MONOMER, Xfasm12_0159, MetaCyc_GH0D_869_MONOMER, Xfasm12_0770, MetaCyc_GH0D_798_MONOMER, Xfasm12_0158, Xfasm12_0846, MetaCyc_GH0D_1225_MONOMER, Xfasm12_0967, Xfasm12_0160, MetaCyc_GH0D_173_MONOMER, MetaCyc_GH0D_995_MONOMER, Xfasm12_2226, MetaCyc_GH0D_2273_MONOMER, Xfasm12_2227, MetaCyc_GH0D_2274_MONOMER, MetaCyc_GH0D_1617_MONOMER, MetaCyc_GH0D_1557_MONOMER, MetaCyc_GH0D_322_MONOMER